Arthrobacter_CORRECTED (javiersolerasanchez/TFG_MicrobialCommunity): Nitrotoluene degradation
Organism: an organism or community that the file does not name
3 reactions.
The model file names no subsystems; reactions are grouped by the subsystem or pathway that their identifiers have in BiGG, VMH, KEGG or MetaCyc, so a group may be only a fragment of its pathway.

1. rxn07804, EC 1.-.-.-
   2 NADPH [cytosol_0] + 2 H+ [cytosol_0] + Trinitrotoluene [cytosol] ⇌ H2O [cytosol_0] + 2 NADP [cytosol_0] + 4-Hydroxylamino-2,6-dinitrotoluene [cytosol]

2. rxn07807, EC 1.-.-.-
   2 NADH [cytosol_0] + 2 H+ [cytosol_0] + Trinitrotoluene [cytosol] ⇌ H2O [cytosol_0] + 2 NAD [cytosol_0] + 4-Hydroxylamino-2,6-dinitrotoluene [cytosol]

3. rxn07832, EC 1.-.-.-
   2 NADH [cytosol_0] + 2 H+ [cytosol_0] + Trinitrotoluene [cytosol] ⇌ H2O [cytosol_0] + 2 NAD [cytosol_0] + 2-Hydroxylamino-4,6-dinitrotoluene [cytosol]